Aminosugar metabolism in Parabacteroides johnsonii DSM 18315
Subsystem of Parabacteroides johnsonii DSM 18315 (cgj-tang/MAMBO_MCMC_run), a genome-scale metabolic model of Parabacteroides johnsonii DSM 18315. It holds 4 reactions and 5 genes.
The model file names no subsystems; reactions are grouped by the subsystem or pathway that their identifiers have in BiGG, VMH, KEGG or MetaCyc, so a group may be only a fragment of its pathway.

reaction | equation | compartment | EC | gene rule | PMID
ACGAM2E: N-acetylglucosamine 2-epimerase | N-acetyl-D-glucosamine <=> N-acetyl-D-mannosamine | cytosol | 5.1.3.8 | 0000000.0.peg.419 [g26] | -
UAG2EMA: UDP-N-acetyl-D-glucosamine 2-epimerase (Hydrolysis) | H2O + UDP-N-acetyl-alpha-D-glucosamine(2-) <=> N-acetyl-D-mannosamine + H+ + UDP | cytosol | 5.1.3.14 | 0000000.0.peg.2355 [g648] or 0000000.0.peg.2919 [g649] | -
UACMAMAT: beta-1,4-N-acetylmannosaminyltransferase | UDP-N-acetyl-D-mannosamine + Undecaprenyl diphospho N-acetyl-glucosamine <=> N-Acetyl-beta-D-mannosaminyl-1,4-N-acetyl-D- glucosaminyldiphosphoundecaprenol + H+ + UDP | cytosol | 2.4.1.187 | 0000000.0.peg.2354 [g646] | -
UAGCVT_r: UDP-N-acetylglucosamine 1-carboxyvinyltransferase (EC 2.5.1.7) | Phosphoenolpyruvate + UDP-N-acetyl-alpha-D-glucosamine(2-) <=> phosphate + UDP-N-acetyl-3-O-(1-carboxyvinyl)-D-glucosamine | cytosol | 2.5.1.7 | 0000000.0.peg.2523 [g653] | -

Genes: 0000000.0.peg.419, 0000000.0.peg.2354, 0000000.0.peg.2355, 0000000.0.peg.2919, 0000000.0.peg.2523